# Cardiolipin Biosynthesis CL(16:1(9Z)/16:1(9Z)/18:2(9Z,12Z)/20:4(5Z,8Z,11Z,14Z)) (SMP0027559, PW028436)

Organism: Homo sapiens
Category: Metabolic

## Description
Cardiolipin (CL) is an important component of the inner mitochondrial membrane where it constitutes about 20% of the total lipid composition. It is essential for the optimal function of numerous enzymes that are involved in mitochondrial energy metabolism. (Wikipedia) Cardiolipin biosynthesis occurs mainly in the mitochondria, but there also exists an alternative synthesis route for CDP-diacylglycerol that takes place in the endoplasmic reticulum. This second route may supplement this pathway. All membrane-localized enzymes are coloured dark green in the image. First, dihydroxyacetone phosphate (or glycerone phosphate) from glycolysis is used by the cytosolic enzyme glycerol-3-phosphate dehydrogenase [NAD(+)] to synthesize sn-glycerol 3-phosphate. Second, the mitochondrial outer membrane enzyme glycerol-3-phosphate acyltransferase esterifies an acyl-group to the sn-1 position of sn-glycerol 3-phosphate to form 1-acyl-sn-glycerol 3-phosphate (lysophosphatidic acid or LPA). Third, the enzyme 1-acyl-sn-glycerol-3-phosphate acyltransferase converts LPA into phosphatidic acid (PA or 1,2-diacyl-sn-glycerol 3-phosphate) by esterifying an acyl-group to the sn-2 position of the glycerol backbone. PA is then transferred to the inner mitochondrial membrane to continue cardiolipin synthesis. Fourth, magnesium-dependent phosphatidate cytidylyltransferase catalyzes the conversion of PA into CDP-diacylglycerol. Fifth, CDP-diacylglycerol--glycerol-3-phosphate 3-phosphatidyltransferase synthesizes phosphatidylglycerophosphate (PGP). Sixth, phosphatidylglycerophosphatase and protein-tyrosine phosphatase dephosphorylates PGP to form phosphatidylglycerol (PG). Last, cardiolipin synthase catalyzes the synthesis of cardiolipin by transferring a phosphatidyl group from a second CDP-diacylglycerol to PG. It requires a divalent metal cation cofactor.

## Reactions and transport
1. NADH + Dihydroxyacetone phosphate + Hydrogen Ion => NAD + Glycerol 3-phosphate; catalysed by Glycerol-3-phosphate dehydrogenase [NAD(+)], cytoplasmic (GPD1)
2. Palmitoleyl-CoA + Glycerol 3-phosphate => Coenzyme A + LPA(16:1(9Z)/0:0); catalysed by Glycerol-3-phosphate acyltransferase 1, mitochondrial (GPAM)
3. LPA(16:1(9Z)/0:0) + Palmitoleyl-CoA => Coenzyme A + PA(16:1(9Z)/16:1(9Z)); catalysed by 1-acyl-sn-glycerol-3-phosphate acyltransferase epsilon (AGPAT5)
4. Cytidine triphosphate + PA(16:1(9Z)/16:1(9Z)) => CDP-DG(16:1(9Z)/16:1(9Z)) + Pyrophosphate; catalysed by Phosphatidate cytidylyltransferase 2 (CDS2); EC 2.7.7.41
5. CDP-DG(16:1(9Z)/16:1(9Z)) + Glycerol 3-phosphate => Cytidine monophosphate + PGP(16:1(9Z)/16:1(9Z)); catalysed by CDP-diacylglycerol--glycerol-3-phosphate 3-phosphatidyltransferase, mitochondrial (PGS1); EC 2.7.8.5
6. PGP(16:1(9Z)/16:1(9Z)) + Water => PG(16:1(9Z)/16:1(9Z)) + Phosphate; catalysed by Phosphatidylglycerophosphatase and protein-tyrosine phosphatase 1 (PTPMT1)
7. CDP-DG(18:2(9Z,12Z)/20:4(5Z,8Z,11Z,14Z)) + PG(16:1(9Z)/16:1(9Z)) => Cytidine monophosphate + CL(16:1(9Z)/16:1(9Z)/18:2(9Z,12Z)/20:4(5Z,8Z,11Z,14Z)); catalysed by Cardiolipin synthase (CRLS1)

## Linked pathways
Glycolysis via Dihydroxyacetone phosphate

## Proteins
Phosphatidate cytidylyltransferase 2 (CDS2, O95674); Cardiolipin synthase (CRLS1, Q9UJA2); CDP-diacylglycerol--glycerol-3-phosphate 3-phosphatidyltransferase, mitochondrial (PGS1, Q32NB8); Glycerol-3-phosphate acyltransferase 1, mitochondrial (GPAM, Q9HCL2); Glycerol-3-phosphate dehydrogenase [NAD(+)], cytoplasmic (GPD1, P21695); Phosphatidylglycerophosphatase and protein-tyrosine phosphatase 1 (PTPMT1, Q8WUK0); 1-acyl-sn-glycerol-3-phosphate acyltransferase epsilon (AGPAT5, Q9NUQ2)

## Metabolites
CDP-DG(16:1(9Z)/16:1(9Z)); CDP-DG(18:2(9Z,12Z)/20:4(5Z,8Z,11Z,14Z)); CL(16:1(9Z)/16:1(9Z)/18:2(9Z,12Z)/20:4(5Z,8Z,11Z,14Z)); Coenzyme A; Cytidine monophosphate; Cytidine triphosphate; Dihydroxyacetone phosphate; Glycerol 3-phosphate; Hydrogen Ion; LPA(16:1(9Z)/0:0); NAD; NADH; PA(16:1(9Z)/16:1(9Z)); PG(16:1(9Z)/16:1(9Z)); PGP(16:1(9Z)/16:1(9Z)); Palmitoleyl-CoA; Phosphate; Pyrophosphate; Water

## References
PMID 16678169, PMID 21173190, PMID 22409430, PMID 18238778, PMID 16460752, PMID 24549054, PMID 7772607, PMID 14702039, PMID 17974005